180_genome (pavan-kumar-s/community_modelling): aromatic biogenic amine degradation (bacteria)
Organism: an organism or community that the file does not name
27 reactions and 2 genes.

- H2O + NADP + 2,5-Dioxopentanoate <=> 2 H+ + 2-Oxoglutarate + NADPH in the cytosol. 2,5-dioxopentanoate:NADP+ 5-oxidoreductase (EC 1.2.1.3, 1.1.1.70), encoded by NODE_1_1233389_1230780.
- H2O + NAD + Acetaldehyde => 2 H+ + NADH + Acetate in the cytosol. Acetaldehyde:NAD+ oxidoreductase (EC 1.2.1.3, 1.1.1.70), encoded by NODE_1_1233389_1230780.
- 2 H+ + NADH + beta-Alanine <=> H2O + NAD + 3-Aminopropanal in the cytosol. 3-aminopropanal:NAD+ oxidoreductase (EC 1.2.1.3, 1.1.1.70), encoded by NODE_1_1233389_1230780.
- H2O + NAD + D-Glyceraldehyde => 2 H+ + NADH + Glycerate in the cytosol. D-Glyceraldehyde:NAD+ oxidoreductase (EC 1.2.1.3, 1.1.1.70), encoded by NODE_1_1233389_1230780.
- H2O + NADP + 4-Aminobutanal => 2 H+ + NADPH + GABA in the cytosol. 4-Aminobutyraldehyde:NAD+ oxidoreductase (EC 1.2.1.3, 1.1.1.70), encoded by NODE_1_1233389_1230780.
- H2O + NAD + 4-Aminobutanal => 2 H+ + NADH + GABA in the cytosol. 4-aminobutanal:NAD+ 1-oxidoreductase (EC 1.2.1.3, 1.1.1.70), encoded by NODE_1_1233389_1230780.
- H2O + NAD + Indoleacetaldehyde <=> 2 H+ + NADH + Indoleacetate in the cytosol. Indole-3-acetaldehyde:NAD+ oxidoreductase (EC 1.2.1.3, 1.1.1.70), encoded by NODE_1_1233389_1230780.
- H+ + O2 + NADH + 4-Hydroxyphenylacetate => H2O + NAD + Homoprotocatechuate in the cytosol. 4-hydroxyphenylacetate,NADH:oxygen oxidoreductase (3-hydroxylating) (EC 1.14.14.9, 1.14.13.3), encoded by NODE_1_1338962_1337520.
- H2O + NAD + Protocatechuatealdehyde <=> 2 H+ + NADH + Homoprotocatechuate in the cytosol. 3,4-Dihydroxyphenylacetaldehyde:NAD+ oxidoreductase (EC 1.2.1.3, 1.1.1.70), encoded by NODE_1_1233389_1230780.
- H2O + NAD + 2-Propyn-1-al <=> 2 H+ + NADH + Propynoate in the cytosol. 2-Propyn-1-al:NAD+ oxidoreductase (EC 1.2.1.3, 1.1.1.70), encoded by NODE_1_1233389_1230780.
- 2 H2O + NAD + Glucurone => 3 H+ + NADH + D-Glucarate in the cytosol. D-Glucuronolactone:NAD+ oxidoreductase (EC 1.2.1.3, 1.1.1.70), encoded by NODE_1_1233389_1230780.
- H2O + NAD + 4-Trimethylammoniobutanal <=> 2 H+ + NADH + gamma-butyrobetaine in the cytosol. 4-Trimethylammoniobutanal:NAD+ 1-oxidoreductase (EC 1.2.1.3, 1.1.1.70), encoded by NODE_1_1233389_1230780.
- H+ + O2 + NADH + 3-Hydroxyphenylacetate => H2O + NAD + Homoprotocatechuate in the cytosol. 3-Hydroxyphenylacetate,NADH:oxygen oxidoreductase (3-hydroxylating) (EC 1.14.14.9, 1.14.13.3), encoded by NODE_1_1338962_1337520.
- H2O + NAD + 3-Oxo-2-methylpropanoate <=> 2 H+ + NADH + Methylmalonate in the cytosol. (S)-Methylmalonate semialdehyde:NAD+ oxidoreductase (EC 1.2.1.3, 1.1.1.70), encoded by NODE_1_1233389_1230780.
- H2O + NAD + Imidazole acetaldehyde <=> 2 H+ + NADH + 4-Imidazoleacetate in the cytosol. Imidazole acetaldehyde:NAD+ oxidoreductase (EC 1.2.1.3, 1.1.1.70), encoded by NODE_1_1233389_1230780.
- H2O + NAD + 3alpha,7alpha-Dihydroxy-5beta-cholestan-26-al <=> 2 H+ + NADH + 3alpha,7alpha-Dihydroxy-5beta-cholestanate in the cytosol. 3alpha,7alpha-Dihydroxy-5beta-cholestan-26-al:NAD+ oxidoreductase (EC 1.2.1.3, 1.1.1.70), encoded by NODE_1_1233389_1230780.
- H2O + NAD + 3,4-Dihydroxymandelaldehyde <=> 2 H+ + NADH + Dihydroxymandelic acid in the cytosol. 3,4-Dihydroxymandelaldehyde:NAD+ oxidoreductase (EC 1.2.1.3, 1.1.1.70), encoded by NODE_1_1233389_1230780.
- H2O + NAD + 3-Methoxy-4-hydroxyphenylglycolaldehyde <=> 2 H+ + NADH + Vanillylmandelic acid in the cytosol. 3-Methoxy-4-hydroxyphenylglycolaldehyde:NAD+ oxidoreductase (EC 1.2.1.3, 1.1.1.70), encoded by NODE_1_1233389_1230780.
- H2O + NAD + 5-Hydroxyindoleacetaldehyde <=> 2 H+ + NADH + 5-Hydroxyindoleacetate in the cytosol. 5-Hydroxyindoleacetaldehyde:NAD+ oxidoreductase (EC 1.2.1.3, 1.1.1.70), encoded by NODE_1_1233389_1230780.
- H2O + NAD + N4-Acetylaminobutanal <=> 2 H+ + NADH + 4-Acetamidobutanoate in the cytosol. N4-Acetylaminobutanal:NAD+ oxidoreductase (EC 1.2.1.3, 1.1.1.70), encoded by NODE_1_1233389_1230780.
- H2O + NAD + 2-Chloroethanal <=> 2 H+ + NADH + Chloroacetic acid in the cytosol. Chloroacetaldehyde:NAD+ oxidoreductase (EC 1.2.1.3, 1.1.1.70), encoded by NODE_1_1233389_1230780.
- H2O + NAD + Perillaldehyde <=> 2 H+ + NADH + Perillic acid in the cytosol. Aldehyde:NAD+ oxidoreductase (EC 1.2.1.3, 1.1.1.70), encoded by NODE_1_1233389_1230780.
- H2O + NAD + octanal <=> 2 H+ + NADH + octanoate in the cytosol. 1-octanal dehydrogenase (NAD+) (EC 1.2.1.3, 1.1.1.70), encoded by NODE_1_1233389_1230780.
- H2O + NAD + 1-Octanal <=> 2 H+ + NADH + octanoate in the cytosol. fatty aldehyde dehydrogenase (EC 1.2.1.3, 1.1.1.70), encoded by NODE_1_1233389_1230780.
- H2O + NADP + Acetaldehyde => 2 H+ + NADPH + Acetate in the cytosol. aldehyde dehydrogenase, putative / antiquitin, putative (EC 1.2.1.3, 1.1.1.70), encoded by NODE_1_1233389_1230780.
- H2O + NAD + 3-Butyn-1-al <=> 2 H+ + NADH + 3-Butynoate in the cytosol. 3-Butyn-1-al:NAD+ oxidoreductase (EC 1.2.1.3, 1.1.1.70), encoded by NODE_1_1233389_1230780.
- H2O + NAD + 2-Oxopropanal => 2 H+ + Pyruvate + NADH in the cytosol. ALDEHYDE DEHYDROGENASE (EC 1.2.1.3, 1.1.1.70), encoded by NODE_1_1233389_1230780.

Genes: NODE_1_1233389_1230780, NODE_1_1338962_1337520